AGORA2 Acinetobacter baumannii AB900: Nucleotide interconversion
Organism: Acinetobacter baumannii AB900
56 reactions and 35 genes.

1. Adenylate Kinase (ADK1), EC 2.7.4.3
   AMP + ATP ⇌ 2 ADP  (cytosol)
   Genes: 557601.3.2207_17.peg

2. adenylate kinase (Inorganic triphosphate) (ADK2), EC 2.7.4.3
   AMP + triphosphate(5-) ⇌ ADP + Diphosphate  (cytosol)
   Genes: ABBFB_RS11410

3. Adentylate Kinase (GTP) (ADK3), EC 2.7.4.10, 2.7.4.4
   AMP + GTP ⇌ ADP + GDP  (cytosol)
   Genes: 557601.3.2207_17.peg

4. Adenylate Cyclase (ADNCYC), EC 4.6.1.1
   ATP → 3,5-cyclic AMP(1-) + Diphosphate  (cytosol)
   Genes: (ABBFB_RS02280 or ABBFB_RS07450) or (ABBFB_RS02280 or ABBFB_RS07450)

5. ADPribose Diphosphatase (ADPRDP), EC 3.6.1.13
   ADPribose + H2O → AMP + 2 H+ + alpha-D-Ribose 5-phosphate  (cytosol)
   Genes: ABBFB_RS06975

6. Adenylosuccinate Synthase (ADSS), EC 6.3.4.4
   L-aspartate + GTP + IMP → N6-(1,2-Dicarboxyethyl)-AMP + GDP + 2 H+ + phosphate  (cytosol)
   Genes: 557601.3.2742.peg

7. Ap4A hydrolase (AP4AH), EC 3.6.1.41
   P(1),P(4)-bis(5-adenosyl) tetraphosphate(4-) + H2O → 2 ADP + 2 H+  (cytosol)
   Genes: ABBFB_RS17265

8. 3, 5-Bisphosphate Nucleotidase (BPNT), EC 3.1.3.7, 3.1.3.97
   H2O + adenosine 3,5-bismonophosphate(4-) → AMP + phosphate  (cytosol)
   Genes: ABBFB_RS07500

9. Cytidylate Kinase (CMP) (CYTK1), EC 2.7.4.14, 2.7.4.25
   ATP + CMP ⇌ ADP + CDP  (cytosol)
   Genes: ABBFB_RS07620

10. adenylate kinase (CTP) (ADK5)
   AMP + CTP ⇌ ADP + CDP  (cytosol)
   Genes: 557601.3.2207_17.peg

11. Nucleoside-Diphosphate Kinase (ATP:CDP) (NDPK3), EC 2.7.4.6
   ATP + CDP ⇌ ADP + CTP  (cytosol)
   Genes: ABBFB_RS00510

12. dCTP deaminase (DCTPD2), EC 3.5.4.13
   CTP + H2O + H+ → Ammonium + UTP  (cytosol)
   Genes: ABBFB_RS03000

13. CTP Synthase (NH3) (CTPS1), EC 6.3.4.2
   ATP + Ammonium + UTP → ADP + CTP + 2 H+ + phosphate  (cytosol)
   Genes: ABBFB_RS16575

14. Nucleoside-Diphosphate Kinase (ATP:UDP) (NDPK2), EC 2.7.4.6
   ATP + UDP ⇌ ADP + UTP  (cytosol)
   Genes: 557601.3.102_16.peg

15. Uridine triphosphate:AMP phosphotransferase (UTPATPT), EC 2.7.4.10
   AMP + UTP ⇌ ADP + UDP  (cytosol)
   Genes: 557601.3.2207_17.peg

16. Ribonucleoside-Diphosphate Reductase (CDP) (RNDR3), EC 1.17.4.1
   CDP + Reduced thioredoxin → dCDP + H2O + Oxidized thioredoxin  (cytosol)
   Genes: (ABBFB_RS03215 or ABBFB_RS10135) or (ABBFB_RS03205 or ABBFB_RS10130)

17. adenylate kinase (dCTP) (ADK8)
   AMP + dCTP ⇌ ADP + dCDP  (cytosol)
   Genes: 557601.3.2207_17.peg

18. Cytidylate Kinase (dCMP) (CYTK2), EC 2.7.4.13, 2.7.4.14, 2.7.4.25
   ATP + dCMP ⇌ ADP + dCDP  (cytosol)
   Genes: ABBFB_RS07620

19. Nucleoside-Diphosphate Kinase (ATP:dCDP) (NDPK7), EC 2.7.4.6
   ATP + dCDP ⇌ ADP + dCTP  (cytosol)
   Genes: ABBFB_RS00510

20. dCTP deaminase (DCTPD), EC 3.5.4.13
   dCTP + H2O + H+ → dUTP + Ammonium  (cytosol)
   Genes: ABBFB_RS03000

21. adenylate kinase (dUTP) (ADK11)
   AMP + dUTP ⇌ ADP + dUDP  (cytosol)
   Genes: 557601.3.2207_17.peg

22. Nucleoside-Diphosphate Kinase (ATP:dUDP) (NDPK6), EC 2.7.4.6
   ATP + dUDP ⇌ ADP + dUTP  (cytosol)
   Genes: ABBFB_RS00510

23. Deoxyguanylate Kinase (dGMP:ATP) (DGK1), EC 2.7.4.12, 2.7.4.13, 2.7.4.8
   ATP + dGMP ⇌ ADP + dGDP  (cytosol)
   Genes: ABBFB_RS06415 or ABBFB_RS09995

24. adenylate kinase (dGTP) (ADK9)
   AMP + dGTP ⇌ ADP + dGDP  (cytosol)
   Genes: 557601.3.2207_17.peg

25. Nucleoside-Diphosphate Kinase (ATP:dGDP) (NDPK5), EC 2.7.4.6
   ATP + dGDP ⇌ ADP + dGTP  (cytosol)
   Genes: ABBFB_RS00510

26. Deoxyuridine Phosphorylase (DURIPP), EC 2.4.2.1, 2.4.2.2, 2.4.2.3, 2.4.2.4
   Deoxyuridine + phosphate ⇌ 2-Deoxy-D-ribose 1-phosphate + uracil  (cytosol)
   Genes: ABBFB_RS10610

27. hypoxanthine dehydrogenase (HXAND), EC 1.17.1.4
   H2O + Hypoxanthine + NAD+ → H+ + NADH + Xanthine  (cytosol)
   Genes: ABBFB_RS09155 or ABBFB_RS09160 or ABBFB_RS09160

28. Purine-Nucleoside Phosphorylase (Xanthosine) (PUNP7), EC 2.4.2.-, 2.4.2.1
   phosphate + xanthosine ⇌ alpha-D-Ribose 1-phosphate + Xanthine  (cytosol)
   Genes: ABBFB_RS10610

29. Purine-Nucleoside Phosphorylase (Adenosine) (PUNP1), EC 2.4.2.1
   Adenosine + phosphate ⇌ Adenine + alpha-D-Ribose 1-phosphate  (cytosol)
   Genes: ABBFB_RS10610

30. IMP Dehydrogenase (IMPD), EC 1.1.1.205
   H2O + IMP + NAD+ → H+ + NADH + Xanthosine 5-phosphate  (cytosol)
   Genes: 557601.3.2328_19.peg or 557601.3.2494_19.peg

31. GMP Synthase (GMPS2), EC 6.3.5.2
   ATP + L-glutamine + H2O + Xanthosine 5-phosphate → AMP + L-glutamate + GMP + 2 H+ + Diphosphate  (cytosol)
   Genes: 557601.3.3078_17.peg or 557601.3.3185_17.peg

32. Guanylate Kinase (GMP:ATP) (GK1), EC 2.7.4.8
   ATP + GMP ⇌ ADP + GDP  (cytosol)
   Genes: ABBFB_RS09995 or ABBFB_RS06415

33. guanylate kinase (GMPdATP) (GK2), EC 2.7.4.8
   dATP + GMP ⇌ dADP + GDP  (cytosol)
   Genes: ABBFB_RS09995 or ABBFB_RS06415

34. adenylate kinase (dATP) (ADK7)
   AMP + dATP ⇌ ADP + dADP  (cytosol)
   Genes: 557601.3.2207_17.peg

35. Nucleoside-Diphosphate Kinase (ATP:dADP) (NDPK8), EC 2.7.4.6
   ATP + dADP ⇌ ADP + dATP  (cytosol)
   Genes: ABBFB_RS00510

36. ATP:AMP Phosphotransferase Ec:2.7.4.11 (r0345)
   ATP + dAMP(2-) ⇌ ADP + dADP  (cytosol)
   Genes: ABBFB_RS11410

37. 5-Nucleotidase (GMP) (NTD9), EC 3.1.3.5
   GMP + H2O → Guanosine + phosphate  (cytosol)
   Genes: ABBFB_RS09670

38. 5-Nucleotidase (XMP) (NTD10), EC 3.1.3.5
   H2O + Xanthosine 5-phosphate → phosphate + xanthosine  (cytosol)
   Genes: ABBFB_RS09670

39. Nucleoside-Diphosphate Kinase (ATP:GDP) (NDPK1), EC 2.7.4.6
   ATP + GDP ⇌ ADP + GTP  (cytosol)
   Genes: ABBFB_RS00510

40. 5-Nucleotidase (dAMP) (NTD6), EC 3.1.3.5, 3.1.3.89
   dAMP(2-) + H2O → 2-deoxyadenosine + phosphate  (cytosol)
   Genes: ABBFB_RS09670

41. Deoxyadenosine Deaminase (DADA), EC 3.5.4.4
   2-deoxyadenosine + H2O + H+ → Deoxyinosine + Ammonium  (cytosol)
   Genes: ABBFB_RS14090 or ABBFB_RS03450

42. 5-Nucleotidase (AMP) (NTD7), EC 3.1.3.5
   AMP + H2O → Adenosine + phosphate  (cytosol)
   Genes: ABBFB_RS09670

43. 5-Nucleotidase (dGMP) (NTD8), EC 3.1.3.5, 3.1.3.89
   dGMP + H2O → Deoxyguanosine + phosphate  (cytosol)
   Genes: ABBFB_RS09670

44. guanosine-3,5-bis(diphosphate) 3-diphosphatase (PPGPPDP), EC 3.1.7.2
   H2O + Guanosine 3,5-bis(diphosphate) → GDP + Diphosphate  (cytosol)
   Genes: ABBFB_RS06425 or ABBFB_RS00230

45. Ribonucleoside-Diphosphate Reductase (ADP) (RNDR1), EC 1.17.4.1
   ADP + Reduced thioredoxin → dADP + H2O + Oxidized thioredoxin  (cytosol)
   Genes: (ABBFB_RS10135 or ABBFB_RS03215) or (ABBFB_RS03205 or ABBFB_RS10130)

46. Ribonucleoside-Diphosphate Reductase (GDP) (RNDR2), EC 1.17.4.1
   GDP + Reduced thioredoxin → dGDP + H2O + Oxidized thioredoxin  (cytosol)
   Genes: (ABBFB_RS10135 or ABBFB_RS03215) or (ABBFB_RS10130 or ABBFB_RS03205)

47. Ribonucleoside-Diphosphate Reductase (UDP) (RNDR4), EC 1.17.4.1
   Reduced thioredoxin + UDP → dUDP + H2O + Oxidized thioredoxin  (cytosol)
   Genes: (ABBFB_RS03215 or ABBFB_RS10135) or (ABBFB_RS10130 or ABBFB_RS03205)

48. Sulfate Adenylyltransferase (SADT), EC 2.7.7.4
   ATP + H+ + sulfate → 5-adenylyl sulfate(2-) + Diphosphate  (cytosol)
   Genes: 557601.3.2229_9.peg or 557601.3.2230_10.peg

49. Adenylyl-Sulfate Kinase (ADSK), EC 2.7.1.25
   5-adenylyl sulfate(2-) + ATP → ADP + H+ + Phosphoadenosine phosphosulfate  (cytosol)
   Genes: 557601.3.2229_9.peg

50. Thymidylate Synthase (TMDS), EC 2.1.1.45
   dUMP + 5,10-Methylenetetrahydrofolate → 7,8-Dihydrofolate + dTMP  (cytosol)
   Genes: 557601.3.140_20.peg

51. DTMP Kinase (DTMPK), EC 2.7.4.12, 2.7.4.13, 2.7.4.9
   ATP + dTMP → ADP + dTDP  (cytosol)
   Genes: ABBFB_RS01980

52. adenylate kinase (dTTP) (ADK10)
   AMP + dTTP ⇌ ADP + dTDP  (cytosol)
   Genes: 557601.3.2207_17.peg

53. Nucleoside-Diphosphate Kinase (ATP:dTDP) (NDPK4), EC 2.7.4.6
   ATP + dTDP ⇌ ADP + dTTP  (cytosol)
   Genes: ABBFB_RS00510

54. UMP Kinase (UMPK), EC 2.7.4.14, 2.7.4.22, 2.7.4.4
   ATP + UMP ⇌ ADP + UDP  (cytosol)

55. ITPcytidine 5-phosphotransferase (CYTDK3), EC 2.7.4.14
   Cytidine + ITP(3-) → CMP + H+ + IDP(3-)  (cytosol)
   Genes: ABBFB_RS07620

56. Nucleoside-Diphosphate Kinase (ATP:IDP) (NDPK9), EC 2.7.4.6
   ATP + IDP(3-) ⇌ ADP + ITP(3-)  (cytosol)
   Genes: ABBFB_RS00510

Genes: 557601.3.2207_17.peg, ABBFB_RS11410, ABBFB_RS02280, ABBFB_RS07450, ABBFB_RS06975, 557601.3.2229_9.peg, 557601.3.2742.peg, ABBFB_RS17265, ABBFB_RS07500, ABBFB_RS16575, ABBFB_RS07620, ABBFB_RS14090, ABBFB_RS03450, ABBFB_RS03000, ABBFB_RS06415, ABBFB_RS09995, ABBFB_RS01980, ABBFB_RS10610, 557601.3.3078_17.peg, 557601.3.3185_17.peg, ABBFB_RS09155, ABBFB_RS09160, 557601.3.2328_19.peg, 557601.3.2494_19.peg, ABBFB_RS00510, 557601.3.102_16.peg, ABBFB_RS09670, ABBFB_RS06425, ABBFB_RS00230, ABBFB_RS10135, ABBFB_RS03215, ABBFB_RS03205, ABBFB_RS10130, 557601.3.2230_10.peg, 557601.3.140_20.peg